Pathway: Carbapenem biosynthesis - Lactiplantibacillus plantarum B21
KEGG pathway lpb00332
Organism: Lactiplantibacillus plantarum B21 (Prokaryotes > Bacteria > Bacilli > Lactiplantibacillus)
Derived from the reference map by orthology, which does not show that the pathway is active here.
Class: Metabolism > Biosynthesis of other secondary metabolites

[Reactions]
  L-Glutamate => L-Glutamyl 5-phosphate. ATP + L-Glutamate <=> ADP + L-Glutamyl 5-phosphate (R00239, EC 2.7.2.11). Catalysed by glutamate 5-kinase: SH83_00070.
  L-Glutamyl 5-phosphate => L-Glutamate 5-semialdehyde. L-Glutamate 5-semialdehyde + Orthophosphate + NADP+ <=> L-Glutamyl 5-phosphate + NADPH + H+ (R03313, EC 1.2.1.41). Catalysed by glutamate-5-semialdehyde dehydrogenase: proA (SH83_00075).
